Rhodosporidium toruloides-GEM_v1.3.0 (ranaabarghout/kinGEMs): Ascorbate and aldarate metabolism
Organism: Rhodotorula toruloides NP11
3 reactions and 2 genes.
The model file names no subsystems; reactions are grouped by the subsystem or pathway that their identifiers have in BiGG, VMH, KEGG or MetaCyc, so a group may be only a fragment of its pathway.

- 2 glutathione + dehydroascorbate => glutathione disulfide + ascorbate in the cytoplasm. glutathione:dehydroascorbate oxidoreductase (EC 1.8.5.1, 2.5.1.18), encoded by RHTO_00710. Included by getModelFromHomology
- 2 glutathione + dehydroascorbate => glutathione disulfide + ascorbate in the peroxisome. Glutathione S-transferase omega-like 2 (EC 2.5.1.18) (Extracellular mutant protein 4) (Glutathione-dependent dehydroascorbate reductase) (EC 1.8.5.1), encoded by RHTO_00710. Included by getModelFromHomology
- 2 H2O + NAD + D-Glucuronolactone => 3 H+ + NADH + D-Glucarate in the cytoplasm. D-Glucuronolactone:NAD+ oxidoreductase (EC 1.2.1.3), encoded by RHTO0S_21e01882g. Included by getModelFromHomology